626937.26 (emmamglass/ProbioticsAndWomensHealth): Pentose phosphate pathway
Organism: Christensenella minuta
16 reactions and 59 genes.
The model file names no subsystems; reactions are grouped by the subsystem or pathway that their identifiers have in BiGG, VMH, KEGG or MetaCyc, so a group may be only a fragment of its pathway.
Gene identifiers with a prefix, such as cmiu:B1H56_11640, appear to be sequence matches in KEGG and can belong to other species.

reaction | equation | compartment | EC | gene rule | PMID
2-Deoxy-D-Ribose-5-Phosphate Acetaldehyde-Lyase (D-Glyceraldehyde-3-Phosphate-Forming) | deoxyribose-5-phosphate <-> Acetaldehyde + Glyceraldehyde3-phosphate | cytosol | 4.1.2.4 | cmiu:B1H56_11640 or cmiu:B1H56_09985 or cmiu:B1H56_10330 or cmiu:B1H56_13445 or cmiu:B1H56_13450 or cmiu:B1H56_09980 or cmiu:B1H56_06470 or cmiu:B1H56_07710 or cmiu:B1H56_02100 or cmiu:B1H56_06465 or cmiu:B1H56_06475 or tid:Thein_0176 | -
Transaldolase | Sedoheptulose7-phosphate + Glyceraldehyde3-phosphate <-> D-fructose-6-phosphate + D-Erythrose4-phosphate | cytosol | 2.2.1.2 | marr:BKP56_12735 or sub:SUB0161 or cmiu:B1H56_11990 | -
D-Fructose 6-phosphate:D-glyceraldehyde-3-phosphate glycolaldehyde transferase | D-Xylulose5-phosphate + D-Erythrose4-phosphate <-> Glyceraldehyde3-phosphate + 6-O-phosphonato-beta-D-fructofuranose | cytosol | 2.2.1.1 | cmiu:B1H56_01675 or fia:NA23_06155 or cmiu:B1H56_13905 or cmiu:B1H56_01680 or tbz:BK011_00475 or cmiu:B1H56_12495 or cmiu:B1H56_08555 or cmiu:B1H56_08560 or apv:Apar_0129 or cmiu:B1H56_11895 or cmiu:B1H56_02090 or cmiu:B1H56_02085 or bli:BL05028 | -
2-Dehydro-3-Deoxy-D-Gluconate-6-Phosphate D-Glyceraldehyde-3-Phosphate-Lyase | 2-Keto-3-deoxy-6-phosphogluconate <-> Pyruvate + Glyceraldehyde3-phosphate | cytosol | 4.1.2.-, 4.1.2.14 | bgy:BGLY_4531 or cmiu:B1H56_03065 | -
Transketolase | alpha-D-Ribose 5-phosphate + D-Xylulose5-phosphate <-> Glyceraldehyde3-phosphate + Sedoheptulose7-phosphate | cytosol | 2.2.1.1 | cmiu:B1H56_01675 or fia:NA23_06155 or cmiu:B1H56_13905 or cmiu:B1H56_01680 or tbz:BK011_00475 or cmiu:B1H56_12495 or cmiu:B1H56_08555 or cmiu:B1H56_08560 or apv:Apar_0129 or cmiu:B1H56_11895 or cmiu:B1H56_02090 or cmiu:B1H56_02085 or bli:BL05028 | -
D-Arabino-Hex-3-Ulose-6-Phosphate Isomerase | D-arabino-6-Phospho-hex-3-ulose <-> 6-O-phosphonato-beta-D-fructofuranose | cytosol | 5.3.1.27 | cmiu:B1H56_11565 | -
ATP:2-dehydro-3-deoxy-D-gluconate 6-phosphotransferase | 2-keto-3-deoxygluconate + ATP <-> 2-Dehydro-3-deoxy-D-galactonate 6-phosphate + ADP + H+ | cytosol | 2.7.1.45 | cmiu:B1H56_02385 | -
Ribokinase | D-Ribose + ATP <-> ribose-5-phosphate + ADP + H+ | cytosol | 2.7.1.15 | cmiu:B1H56_06480 or thq:T2812B_09120 or cmiu:B1H56_13500 or cmiu:B1H56_10335 or sera:Ser39006_000710 or mpd:MCP_1262 or ncv:NCAV_0152 or cmiu:B1H56_02690 or mbj:KQ51_01759 or pvl:AOB99_08105 or sera:Ser39006_001455 or smr:Smar_0007 or pcib:F9282_09580 | -
5-phosphoribose isomerase | ribose-5-phosphate <-> D-Ribulose5-phosphate | cytosol | 5.3.1.6 | bhl:Bache_1021 or dca:Desca_2643 or cmiu:B1H56_00190 | -
Erythrose-4-Phosphate Epimerase | D-Ribulose5-phosphate <-> D-Xylulose5-phosphate | cytosol | 5.1.3.1 | cmiu:B1H56_04195 or cmiu:B1H56_13795 | -
D-Arabino-Hex-3-Ulose-6-Phosphate Formaldehyde-Lyase (D-Ribulose-5-Phosphate-Forming) | Formaldehyde + D-Ribulose5-phosphate <-> D-arabino-6-Phospho-hex-3-ulose | cytosol | 4.1.2.43 | cmiu:B1H56_12255 | -
Phosphogluconate Dehydrogenase (Decarboxylating) | 6-Phospho-D-gluconate + NADP <-> NADPH + CO2 + D-Ribulose5-phosphate | cytosol | 1.1.1.351, 1.1.1.44 | ppn:Palpr_0566 or saci:Sinac_1626 or snu:SPNA45_01674 | -
5-phosphoribose pyrophosphorylase | ATP + ribose-5-phosphate <-> AMP + H+ + PRPP | cytosol | 2.7.6.1 | cmiu:B1H56_08820 | -
Deoxyribokinase | ADP + H+ + deoxyribose-5-phosphate <-> Thyminose + ATP | cytosol | 2.7.1.15 | cmiu:B1H56_06480 or thq:T2812B_09120 or cmiu:B1H56_13500 or cmiu:B1H56_10335 or sera:Ser39006_000710 or mpd:MCP_1262 or ncv:NCAV_0152 or cmiu:B1H56_02690 or mbj:KQ51_01759 or pvl:AOB99_08105 or sera:Ser39006_001455 or smr:Smar_0007 or pcib:F9282_09580 | -
Phosphoglucomutase | Ribose 1-phosphate <-> alpha-D-Ribose 5-phosphate | cytosol | 5.4.2.2, 5.4.2.7 | salx:SALLE_v1c03860 or cmiu:B1H56_02750 | -
ATP:(R)-glycerate 2-phosphotransferase | Glycerate + ATP <-> 2-Phospho-D-glycerate + ADP + H+ | cytosol | 2.7.1.-, 2.7.1.165, 2.7.1.31 | cmiu:B1H56_00510 or caer:CSV91_07250 | -

Genes: cmiu:B1H56_11640, cmiu:B1H56_09985, cmiu:B1H56_10330, cmiu:B1H56_13445, cmiu:B1H56_13450, cmiu:B1H56_09980, cmiu:B1H56_06470, cmiu:B1H56_07710, cmiu:B1H56_02100, cmiu:B1H56_06465, cmiu:B1H56_06475, tid:Thein_0176, marr:BKP56_12735, sub:SUB0161, cmiu:B1H56_11990, cmiu:B1H56_02385, bgy:BGLY_4531, cmiu:B1H56_03065, cmiu:B1H56_06480, thq:T2812B_09120, cmiu:B1H56_13500, cmiu:B1H56_10335, sera:Ser39006_000710, mpd:MCP_1262, ncv:NCAV_0152, cmiu:B1H56_02690, mbj:KQ51_01759, pvl:AOB99_08105, sera:Ser39006_001455, smr:Smar_0007, pcib:F9282_09580, cmiu:B1H56_01675, fia:NA23_06155, cmiu:B1H56_13905, cmiu:B1H56_01680, tbz:BK011_00475, cmiu:B1H56_12495, cmiu:B1H56_08555, cmiu:B1H56_08560, apv:Apar_0129, cmiu:B1H56_11895, cmiu:B1H56_02090, cmiu:B1H56_02085, bli:BL05028, bhl:Bache_1021, dca:Desca_2643, cmiu:B1H56_00190, salx:SALLE_v1c03860, cmiu:B1H56_02750, cmiu:B1H56_00510, caer:CSV91_07250, cmiu:B1H56_04195, cmiu:B1H56_13795, cmiu:B1H56_12255, ppn:Palpr_0566, saci:Sinac_1626, snu:SPNA45_01674, cmiu:B1H56_08820, cmiu:B1H56_11565